Glycine, serine and threonine metabolism in Mycolicibacterium chubuense NBB4
Subsystem of KBase model GCF_000266905.1, a genome-scale metabolic model of Mycolicibacterium chubuense NBB4. It holds 23 reactions and 36 genes.
The model file names no subsystems; reactions are grouped by the subsystem or pathway that their identifiers have in BiGG, VMH, KEGG or MetaCyc, so a group may be only a fragment of its pathway.

- ATP + L-Aspartate ⇌ ADP + 4-Phospho-L-aspartate in the cytosol. ATP:L-aspartate 4-phosphotransferase (EC 2.7.2.4), encoded by MYCCH_RS23700.
- NADPH + H+ + 4-Phospho-L-aspartate → NADP + Phosphate + L-Aspartate4-semialdehyde in the cytosol. L-Aspartate-4-semialdehyde:NADP+ oxidoreductase (phosphorylating) (EC 1.2.1.11), encoded by MYCCH_RS23695.
- NAD + L-Homoserine ⇌ NADH + H+ + L-Aspartate4-semialdehyde in the cytosol. L-Homoserine:NAD+ oxidoreductase (EC 1.1.1.3), encoded by MYCCH_RS18575.
- NADP + L-Homoserine ⇌ NADPH + H+ + L-Aspartate4-semialdehyde in the cytosol. L-Homoserine:NADP+ oxidoreductase (EC 1.1.1.3), encoded by MYCCH_RS18575.
- ATP + Glycerate ⇌ ADP + H+ + 3-Phosphoglycerate in the cytosol. ATP:(R)-glycerate 3-phosphotransferase (EC 2.7.1.31), encoded by MYCCH_RS15700.
- NAD + 3-Phosphoglycerate ⇌ NADH + H+ + 3-Phosphonooxypyruvate in the cytosol. 3-Phospho-D-glycerate:NAD+ 2-oxidoreductase (EC 1.1.1.95), encoded by MYCCH_RS03665 and MYCCH_RS09020 and MYCCH_RS01565.
- 2-Oxoglutarate + phosphoserine ⇌ L-Glutamate + 3-Phosphonooxypyruvate in the cytosol. 3-Phosphoserine:2-oxoglutarate aminotransferase (EC 2.6.1.52), encoded by MYCCH_RS21580.
- H2O + O2 + Sarcosine → H2O2 + Glycine + Formaldehyde in the cytosol. Sarcosine:oxygen oxidoreductase (demethylating) (EC 1.5.3.1), encoded by MYCCH_RS23750.
- H2O + Glycine + 5-10-Methylenetetrahydrofolate ⇌ L-Serine + Tetrahydrofolate in the cytosol. 5,10-Methylenetetrahydrofolate:glycine hydroxymethyltransferase (EC 2.1.2.1), encoded by MYCCH_RS19930.
- L-Serine → NH3 + Pyruvate in the cytosol. L-serine ammonia-lyase (EC 4.2.1.13, 4.3.1.17, 4.3.1.19), encoded by MYCCH_RS00055.
- L-Serine + Indoleglycerol phosphate → H2O + L-Tryptophan + Glyceraldehyde3-phosphate in the cytosol. L-serine hydro-lyase [adding 1-C-(indol-3-yl)glycerol 3-phosphate; L-tryptophan and glyceraldehyde-3-phosphate-forming] (EC 4.2.1.20), encoded by MYCCH_RS12435 and MYCCH_RS12440.
- Tetrahydrofolate + S-Aminomethyldihydrolipoylprotein → NH3 + 5-10-Methylenetetrahydrofolate + Dihydrolipolprotein in the cytosol. S-aminomethyldihydrolipoylprotein:(6S)-tetrahydrofolate aminomethyltransferase (ammonia-forming) (EC 2.1.2.10), encoded by MYCCH_RS13455 and MYCCH_RS15730.
- NAD + Dihydrolipolprotein ⇌ NADH + H+ + Lipoylprotein in the cytosol. dihydrolipoylprotein:NAD+ oxidoreductase (EC 1.8.1.4), encoded by (MYCCH_RS29105 and MYCCH_RS26655 and MYCCH_RS02805 and MYCCH_RS26730 and MYCCH_RS06000) or (MYCCH_RS13455 and MYCCH_RS13480) or MYCCH_RS13455.
- Glycine + H+ + Lipoylprotein → CO2 + S-Aminomethyldihydrolipoylprotein in the cytosol. glycine:lipoylprotein oxidoreductase (decarboxylating and acceptor-aminomethylating) (EC 1.4.4.2), encoded by MYCCH_RS13480.
- H2O + O2 + Glycine → NH3 + H2O2 + Glyoxalate in the cytosol. glycine:oxygen oxidoreductase (deaminating) (EC 1.4.3.19, 1.4.3.2, 1.4.3.3), encoded by MYCCH_RS02345.
- L-Threonine ⇌ Glycine + Acetaldehyde in the cytosol. L-threonine acetaldehyde-lyase (glycine-forming) (EC 4.1.2.5), encoded by MYCCH_RS25295.
- H2O + O2 + Aminoacetone → NH3 + H2O2 + 2-Oxopropanal in the cytosol. Aminoacetone:oxygen oxidoreductase(deaminating)(flavin-containing) (EC 1.4.3.21, 1.4.3.4), encoded by MYCCH_RS14865.
- ATP + L-Homoserine ⇌ ADP + H+ + O-Phospho-L-homoserine in the cytosol. ATP:L-homoserine O-phosphotransferase (EC 2.7.1.39), encoded by MYCCH_RS18565.
- H2O + O-Phospho-L-homoserine → Phosphate + L-Threonine in the cytosol. O-phospho-L-homoserine phosphate-lyase (adding water;L-threonine-forming) (EC 4.2.3.1, 4.2.99.2), encoded by MYCCH_RS18570.
- L-Threonine → NH3 + 2-Oxobutyrate in the cytosol. L-threonine ammonia-lyase (2-oxobutanoate-forming) (EC 4.3.1.19), encoded by MYCCH_RS13995 or MYCCH_RS12265.
- H2O + phosphoserine → Phosphate + L-Serine in the cytosol. O-phospho-L-serine phosphohydrolase (EC 3.1.3.3), encoded by MYCCH_RS17175 and MYCCH_RS14065 and MYCCH_RS23415 and MYCCH_RS03020 and MYCCH_RS08810.
- H2O + Cystathionine → NH3 + L-Cysteine + 2-Oxobutyrate in the cytosol. L-cystathionine cysteine-lyase (deaminating; 2-oxobutanoate-forming) (EC 4.4.1.1), encoded by MYCCH_RS20005 and MYCCH_RS09100.
- NAD + Choline ⇌ NADH + H+ + Betaine aldehyde in the cytosol. choline dehydrogenase (EC 1.1.1.1), encoded by MYCCH_RS18790.

Genes: MYCCH_RS00055, MYCCH_RS29105, MYCCH_RS26655, MYCCH_RS02805, MYCCH_RS26730, MYCCH_RS06000, MYCCH_RS13455, MYCCH_RS13480, MYCCH_RS23700, MYCCH_RS15700, MYCCH_RS19930, MYCCH_RS02345, MYCCH_RS23750, MYCCH_RS14865, MYCCH_RS18575, MYCCH_RS23695, MYCCH_RS13995, MYCCH_RS12265, MYCCH_RS18565, MYCCH_RS17175, MYCCH_RS14065, MYCCH_RS23415, MYCCH_RS03020, MYCCH_RS08810, MYCCH_RS18570, MYCCH_RS03665, MYCCH_RS09020, MYCCH_RS01565, MYCCH_RS15730, MYCCH_RS20005, MYCCH_RS09100, MYCCH_RS25295, MYCCH_RS18790, MYCCH_RS12435, MYCCH_RS12440, MYCCH_RS21580